Pathway: Tryptophan metabolism - Bacillus amyloliquefaciens LFB112
KEGG pathway bamf00380
Organism: Bacillus amyloliquefaciens LFB112 (Prokaryotes > Bacteria > Bacilli > Bacillus)
Derived from the reference map by orthology, which does not show that the pathway is active here.
Class: Metabolism > Amino acid metabolism

Reactions:
  3-Hydroxyanthranilate => Cinnavalininate. 2 3-Hydroxyanthranilate + 4 Oxygen <=> Cinnavalininate + 2 Superoxide + 2 Hydrogen peroxide + 2 H+ (R02670, EC 1.11.1.6). Catalysed by catalase: U722_04570, U722_19135, katE (U722_19270).
  Indole-3-acetaldehyde => Indole-3-acetate. Indole-3-acetaldehyde + NAD+ + H2O <=> Indole-3-acetate + NADH + H+ (R02678, EC 1.2.1.3). Catalysed by aldehyde dehydrogenase (NAD+): U722_10395, U722_14425, U722_19650.
  2-Oxoadipate => Glutaryl-CoA. 2-Oxoadipate + CoA + NAD+ <=> Glutaryl-CoA + CO2 + NADH + H+ (R01933, EC 1.2.1.-). Catalysed by dihydrolipoyl dehydrogenase: acoL (U722_04155), U722_07685, U722_12170; 2-oxoglutarate dehydrogenase E2 component (dihydrolipoamide succinyltransferase): U722_10425.
  Acetoacetyl-CoA => Acetyl-CoA. 2 Acetyl-CoA <=> CoA + Acetoacetyl-CoA (R00238, EC 2.3.1.9). Catalysed by acetyl-CoA C-acetyltransferase: U722_05350, U722_12225.
  5-Hydroxyindoleacetaldehyde => 5-Hydroxyindoleacetate. 5-Hydroxyindoleacetaldehyde + NAD+ + H2O <=> 5-Hydroxyindoleacetate + H+ + NADH (R04903, EC 1.2.1.3). Catalysed by aldehyde dehydrogenase (NAD+): U722_10395, U722_14425, U722_19650.
  Melatonin => 6-Hydroxymelatonin. Melatonin + [Reduced NADPH---hemoprotein reductase] + Oxygen <=> 6-Hydroxymelatonin + [Oxidized NADPH---hemoprotein reductase] + H2O (R03629, EC 1.14.14.1). Catalysed by cytochrome P450 / NADPH-cytochrome P450 reductase: U722_03680, U722_13165.
